Cardiolipin Biosynthesis CL(i-15:0/i-20:0/24:0/a-25:0) (PW557241)

Organism: Mus musculus
Category: Metabolic
Propagated by homology from PW502505

Description:
Cardiolipin (CL) is an important component of the inner mitochondrial membrane where it constitutes about 20% of the total lipid composition. It is essential for the optimal function of numerous enzymes that are involved in mitochondrial energy metabolism (Wikipedia). Cardiolipin biosynthesis occurs mainly in the mitochondria, but there also exists an alternative synthesis route for CDP-diacylglycerol that takes place in the endoplasmic reticulum. This second route may supplement this pathway. All membrane-localized enzymes are coloured dark green in the image. First, dihydroxyacetone phosphate (or glycerone phosphate) from glycolysis is used by the cytosolic enzyme glycerol-3-phosphate dehydrogenase [NAD(+)] to synthesize sn-glycerol 3-phosphate. Second, the mitochondrial outer membrane enzyme glycerol-3-phosphate acyltransferase esterifies an acyl-group to the sn-1 position of sn-glycerol 3-phosphate to form 1-acyl-sn-glycerol 3-phosphate (lysophosphatidic acid or LPA). Third, the enzyme 1-acyl-sn-glycerol-3-phosphate acyltransferase converts LPA into phosphatidic acid (PA or 1,2-diacyl-sn-glycerol 3-phosphate) by esterifying an acyl-group to the sn-2 position of the glycerol backbone. PA is then transferred to the inner mitochondrial membrane to continue cardiolipin synthesis. Fourth, magnesium-dependent phosphatidate cytidylyltransferase catalyzes the conversion of PA into CDP-diacylglycerol. Fifth, CDP-diacylglycerol--glycerol-3-phosphate 3-phosphatidyltransferase synthesizes phosphatidylglycerophosphate (PGP). Sixth, phosphatidylglycerophosphatase and protein-tyrosine phosphatase dephosphorylates PGP to form phosphatidylglycerol (PG). Last, cardiolipin synthase catalyzes the synthesis of cardiolipin by transferring a phosphatidyl group from a second CDP-diacylglycerol to PG. It requires a divalent metal cation cofactor.

Reactions among these elements:
1. Dihydroxyacetone phosphate + NADH => Glycerol 3-phosphate + NAD; catalyst: Glycerol-3-phosphate dehydrogenase [NAD(+)], cytoplasmic (Gpd1)
2. Isopentadecanoyl-CoA + Glycerol 3-phosphate => Coenzyme A + LysoPA(i-15:0/0:0); catalyst: Glycerol-3-phosphate acyltransferase

Proteins:
Glycerol-3-phosphate dehydrogenase [NAD(+)], cytoplasmic (Gpd1, P13707); Glycerol-3-phosphate dehydrogenase [NAD(+)], cytoplasmic (Gpd1, Q5DTS5); 1-Acyl-sn-glycerol-3-phosphate acyltransferase epsilon (Agpat5, Q9D1E8); 1-acyl-sn-glycerol-3-phosphate acyltransferase epsilon (Agpat5, Q8CGN6); Phosphatidate cytidylyltransferase 2 (Cds2, Q99L43); Phosphatidate cytidylyltransferase 2 (Cds2, Q6NSU1); CDP-diacylglycerol--glycerol-3-phosphate 3-phosphatidyltransferase, mitochondrial (Pgs1, Q8BHF7); CDP-diacylglycerol--glycerol-3-phosphate 3-phosphatidyltransferase, mitochondrial (Pgs1, Q8R4R7); Phosphatidylglycerophosphatase and protein-tyrosine phosphatase 1 (Ptpmt1, Q66GT5); Phosphatidylglycerophosphatase and protein-tyrosine phosphatase 1 (Ptpmt1, Q9D622); Glycerol-3-phosphate acyltransferase; Cardiolipin synthase

Genes in the diagram:
Gpam, Crls1

Metabolites:
CDP-DG(i-15:0/i-20:0); Coenzyme A; Cytidine monophosphate; Cytidine triphosphate; Dihydroxyacetone phosphate; Glycerol 3-phosphate; Hydrogen Ion; Isoeicosanoyl-CoA; Isopentadecanoyl-CoA; LysoPA(i-15:0/0:0); NAD; NADH; PG(16:0/16:0); Phosphate; Pyrophosphate; Water